1261071.4 (emmamglass/Gardnerella_Pangenome): Reactions with no subsystem
Organism: Gardnerella vaginalis JCP8522
98 reactions and 53 genes.
The model names genes by KEGG entries, such as gvg:HMPREF0421_20896. These are probably homologs, not this organism's own genes.

- 2-Oxobutyrate + 2-Hydroxyethyl-ThPP <=> 2-Aceto-2-hydroxybutanoate + TPP in the cytosol. (S)-2-Aceto-2-hydroxybutanoate pyruvate-lyase (carboxylating) (EC 2.2.1.6), encoded by gvg:HMPREF0421_20896.
- 2-Hydroxyethyl-ThPP + Pyruvate <=> TPP + (2S)-2-hydroxy-2-methyl-3-oxobutanoate in the cytosol. (S)-2-Acetolactate pyruvate-lyase (carboxylating) (EC 2.2.1.6), encoded by gvg:HMPREF0421_20896.
- Pyruvate + 2-Hydroxyethyl-ThPP <=> TPP + ALCTT in the cytosol. 2-Acetolactate pyruvate-lyase (carboxylating) (EC 2.2.1.6), encoded by gvg:HMPREF0421_20896.
- ATP + N-Acetyl-beta-D-glucosamine <=> 2-acetamido-2-deoxy-1-O-phosphonato-alpha-D-glucopyranose + ADP + H+ in the cytosol. ATP:N-acetyl-D-glucosamine 1-phosphotransferase (EC 2.7.1.162), encoded by mro:MROS_1678 or cgrn:4412665_01849.
- 2 Amylose <=> Starch in the cytosol. 1,4-alpha-glucan branching enzyme / starch branching enzyme class II (SBE2-1) (EC 2.4.1.18), encoded by gvh:HMPREF9231_0586.
- Starch + H2O <=> Maltose in the cytosol. [matodextrin has been excluded, C unbalanced]beta-amylase (BMY1) / 1,4-alpha-D-glucan maltohydrolase (EC 3.2.1.2), encoded by gvg:HMPREF0421_20579 or gvh:HMPREF9231_0650.
- Starch <=> Dextrin in the cytosol. Alpha-Amylase, Amy3, Putative / 1,4-Alpha-D-Glucan Glucanohydrolase, Putative (EC 3.2.1.1), encoded by gvg:HMPREF0421_20579.
- 2 H2O + Dextrin <=> 2 ALPHA-D-GLUCOSE in the cytosol. Isomaltase (EC 3.2.1.10), encoded by gvh:HMPREF9231_0082.
- H2O + Dextrin <=> ALPHA-D-GLUCOSE in the cytosol. R06199 (EC 3.2.1.10, 3.2.1.3), encoded by gvh:HMPREF9231_0082.
- 50 ATP + 50 Glucose-1-phosphate <=> 50 ADP + 50 PPi + Starch in the cytosol. ADP Glucose Pyrophosphorylase (EC 2.7.7.27), no gene assigned.
- tRNA precursor + ATP + 2 CTP <=> tRNA with a 3' CCA end + 3 PPi in the cytosol. CTP,CTP,ATP:tRNA cytidylyl,cytidylyl,adenylyltransferase (EC 2.7.7.72), encoded by scd:Spica_1403.
- tRNA with a 3' CC + ATP <=> PPi + H+ + tRNA with a 3' CCA end in the cytosol. ATP:tRNA adenylyltransferase (EC 2.7.7.72), encoded by scd:Spica_1403.
- CTP + tRNA precursor <=> tRNA with a 3' cytidine + PPi in the cytosol. CTP:tRNA cytidylyltransferase (EC 2.7.7.72), encoded by scd:Spica_1403.
- CTP + tRNA with a 3' cytidine <=> tRNA with a 3' CC + PPi + H+ in the cytosol. CTP:tRNA cytidylyltransferase (EC 2.7.7.72), encoded by scd:Spica_1403.
- Adenosine 3-5-bisphosphate + H2O => Phosphate + AMP in the cytosol. 3'(2'),5'-BISPHOSPHATE-NUCLEOTIDASE-RXN (EC 3.1.3.7), encoded by kst:KSMBR1_2007 or gvg:HMPREF0421_20492.
- 2 GTP <=> cdiGMP + 2 PPi + 2 H+ in the cytosol. Pled (EC 2.7.7.65), encoded by pcay:FRD00_28285 or dto:TOL2_C38020 or mbu:Mbur_1899 or bmx:BMS_2753 or cap:CLDAP_13880.
- N-Acetylmuramoyl-Ala + H2O <=> N-Acetyl-D-muramoate + L-Alanine in the cytosol. N-Acetylmuramoyl-Ala amidohydrolase (EC 3.5.1.28), encoded by aft:BBF96_05200 or lpar:FAM21731_01288 or aur:HMPREF9243_1865 or cth:Cthe_0605.
- 0.5 L-Alanine + 0.25 L-Arginine + 0.5 L-Asparagine + 0.5 L-Aspartate + 0.05 L-Cysteine + 0.25 L-Glutamine + 0.5 L-Glutamate + 0.5 Glycine + 0.05 L-Histidine + 0.5 L-Isoleucine + 0.5 L-Leucine + 0.5 L-Lysine + 0.25 L-Methionine + 0.5 L-Phenylalanine + 0.25 L-Proline + 0.5 L-Serine + 0.5 L-Threonine + 0.05 L-Tryptophan + 0.25 L-Tyrosine + 0.5 L-Valine + H2O + 20 ATP => Protein biosynthesis + 20 ADP + 20 Phosphate in the cytosol. Protein biosynthesis, no gene assigned.
- 0.4 Protein biosynthesis + 0.15 RNA transcription + 0.05 DNA replication + 0.05 Lipid + 0.2 Cofactor Pool + 20 H2O + 20 ATP => Biomass + 20 ADP + 20 Phosphate in the cytosol. Biomass Reaction, no gene assigned.
- 0.4928 L-Glutamate + 0.7723 Glycine + 0.5051 L-Alanine + 0.6114 L-Lysine + 0.2801 L-Aspartate + 0.3653 L-Arginine + 0.4928 L-Glutamine + 0.4091 L-Serine + 0.2145 L-Methionine + 0.1028 L-Tryptophan + 0.3329 L-Phenylalanine + 0.2097 L-Tyrosine + 0.1073 L-Cysteine + 0.6555 L-Leucine + 0.1546 L-Histidine + 0.3041 L-Proline + 0.2801 L-Asparagine + 0.5807 L-Valine + 0.3526 L-Threonine + 0.5107 L-Isoleucine <=> Protein in the cytosol. Protein synthesis (B. subtilis), no gene assigned.
- Protein <=> L-Glutamyl-tRNA-Glu in the cytosol. rxn05787, no gene assigned.
- ATP + L-Glutamate <=> PPi + AMP + L-Glutamyl-tRNA-Glu in the cytosol. Glutamyl-tRNA synthetase, mitochondrial, no gene assigned.
- 33 ATP + 26 L-Glutamate + 12 tRNA-Glu <=> 22 PPi + 43 AMP + 39 H+ + 6 L-Glutamyl-tRNA-Glu in the cytosol. L Glutamate Trna Glu Ligase Amp Forming, no gene assigned.
- Adenylylselenate + ATP <=> 3'-Phosphoadenylylselenate + ADP + H+ in the cytosol. ATP:adenylylsulfate 3'-phosphotransferase (EC 2.7.1.25), encoded by gak:X907_0578 or abq:ABAZ39_06030.
- 14 Farnesylfarnesylgeraniol + 37 1-4-Dihydroxy-2-naphthoate <=> 47 2dmmq7 + 27 CO2 + 14 PPi + 135 H+ in the cytosol. R05617_c, encoded by gvh:HMPREF9231_0993.
- DNA 5'-phosphate + NAD <=> DNA + AMP + Nicotinamide ribonucleotide in the cytosol. (Deoxyribonucleotide)n:5'-phospho-(deoxyribonucleotide)m ligase (AMP-forming, NMN-forming) (EC 6.5.1.2), encoded by rum:CK1_05510 or gvg:HMPREF0421_20836.
- DNA 5'-phosphate + ATP <=> PPi + AMP + DNA in the cytosol. (Deoxyribonucleotide)n:5'-phospho-(deoxyribonucleotide)m ligase (AMP-forming) (EC 6.5.1.1), encoded by pek:FFJ24_021275.
- Cyanoglycoside + H2O <=> Cyanohydrin + D-Glucose in the cytosol. Cyanoglycoside glucohydrolase (EC 3.2.1.21), encoded by noa:BKM31_32915.
- Galactose + D-Glucose => LACT + H2O in the cytosol. B-Galactosidase (EC 3.2.1.108, 3.2.1.23), encoded by lrs:PX52LOC_03356.
- UDP-L-arabinofuranose <=> UDP-L-arabinose in the cytosol. Os03g0599800 protein (EC 5.4.99.30), encoded by clz:BIU88_00895 or gvg:HMPREF0421_20414.
- Protein asparagine + Oligosaccharide-PP-Dol <=> Glycoprotein with the oligosaccharide chain attached by N-glycosyl linkage to protein L-asparagine + Dolichyl diphosphate in the cytosol. Dolichyl-Diphosphooligosaccharide:Protein-L-Asparagine Oligopolysaccharidotransferase (EC 2.4.1.119, 2.4.99.18), encoded by ndv:NDEV_0103.
- Acyl-[acyl-carrier protein] + 1-Acyl-sn-glycerol 3-phosphate <=> 1,2-diacyl-sn-glycerol 3-phosphate + ACP in the cytosol. acyl-ACP:1-acyl-sn-glycerol-3-phosphate 2-O-acyltransferase (EC 2.3.1.51), encoded by gvg:HMPREF0421_20601 or asla:NCTC11923_01548.
- H2O <=> 1,2-diacyl-sn-glycerol 3-phosphate in the cytosol. glycoprotein-phosphatidylinositol phosphatidohydrolase (EC 3.1.4.50), no gene assigned.
- H2O + ACP <=> Phosphopantetheine in the cytosol. acyl carrier protein phosphodiesterase, no gene assigned.
- ATP + ocdca + ACP <=> PPi + AMP in the cytosol. rxn45209_c, no gene assigned.
- H2O + ATP + Selenomethionine <=> Se-Adenosylselenomethionine + Phosphate + PPi + H+ in the cytosol. Atp:L-Selenomethione S-Adenosyltransferase (EC 2.5.1.6), encoded by gvh:HMPREF9231_0802.
- 2 Cellulose + H2O <=> CELB in the cytosol. R06200 (EC 3.2.1.4, 3.2.1.91), encoded by cth:Cthe_0797.
- [tRNA(Ile2)]-cytidine34 + ATP + L-Lysine <=> [tRNA(Ile2)]-lysidine34 + H2O + PPi + AMP in the cytosol. L-lysine:[tRNA(Ile2)]-cytidine34 ligase (AMP-forming) (EC 6.3.4.19), encoded by gvg:HMPREF0421_20440.
- dTDPglucose <=> dTDP-galactose in the cytosol. dTDPglucose 4-epimerase (EC 5.1.3.2), encoded by gva:HMPREF0424_1119 or con:TQ29_09885.
- Monocarboxylic acid amide + H2O <=> Carboxylic acid + NH3 in the cytosol. Monocarboxylic acid amide amidohydrolase (EC 3.5.1.4), encoded by lagg:B0E33_10030 or vei:Veis_0353.
- NADP + 6-O-phosphonato-alpha-D-glucopyranose <=> NADPH + H+ + 6-phospho-D-glucono-1-5-lactone in the cytosol. Glucose 6-Phosphate Dehydrogenase (G6P-A) (EC 1.1.1.49), encoded by gvg:HMPREF0421_21326.
- Se-Adenosylselenohomocysteine + H2O <=> Selenohomocysteine + Adenosine in the cytosol. Se-Adenosylselenohomocysteine hydrolase (EC 3.3.1.1), encoded by gvg:HMPREF0421_20382.
- ATP + D-Fructose <=> ADP + H+ + D-fructose-6-phosphate in the cytosol. Fructokinase (EC 2.7.1.1, 2.7.1.4), encoded by gvh:HMPREF9231_0350.
- 30 UDP-N-acetyl-D-galactosamine + 30 H2O + 30 UDP-glucose <=> tcam + 30 UDP + 60 H+ + 30 UMP in the cytosol. Minor Teichoic Acid Synthesis (N=30), no gene assigned.
- H2O + 30 UDP-glucose + 30 UDP-N-acetyl-D-galactosamine <=> 30 UDP + 30 H+ + 30 UMP + tcam in the cytosol. TECA4S, no gene assigned.
- 4-methylthio 2-oxobutyrate + L-Tryptophan => L-Methionine + p-hydroxyphenylpyruvate in the cytosol. Aminotransferase, no gene assigned.
- L-Aspartate + 4-methylthio 2-oxobutyrate <=> Oxaloacetate + L-Methionine in the cytosol. 2-keto-4-methylthiobutyrate transamination, no gene assigned.
- H2O + NAD + L-Aspartate <=> NADH + NH3 + Oxaloacetate + H+ in the cytosol. L-aspartate:NAD+ oxidoreductase (deaminating) (EC 1.4.1.21), no gene assigned.
- 0.5 CTP + 0.5 UTP + 2 ATP + 0.5 GTP + H2O => RNA transcription + 2 ADP + 2 Phosphate + PPi in the cytosol. RNA transcription, no gene assigned.
- Cycloartenol <=> Zymosterol in the cytosol. rxn06477, no gene assigned.
- 2 CO2 + Zymosterol => 6 NADPH + 6 O2 + 6 H+ in the cytosol. rxn03190 (EC 1.1.1.170, 1.1.1.270, 1.14.13.72), no gene assigned.
- H2O + NAD + L-Threonine <=> NADH + Acetate + Glycine + 2 H+ in the cytosol. Threonine dehydrogenase, no gene assigned.
- H2S2O3 + O-Acetyl-L-serine + trdrd <=> Acetate + Sulfite + L-Cysteine + H+ + trdox in the cytosol. O3-Acetyl-L-serine acetate-lyase (adding hydrogen sulfide) (EC 2.5.1.47, 2.5.1.49), encoded by pfla:Pflav_073950 or gvg:HMPREF0421_21031.
- Dethiobiotin + L-Cysteine => L-Alanine + 2 H+ + BIOT in the cytosol. biotin synthase (ala-L producing), no gene assigned.
- 0.005 ABEE + 0.005 Ca2+ + 0.005 Fe2+ + 0.005 BIOT + 0.005 PAN + 0.005 Pyridoxol + 0.005 Folate + 0.005 Nicotinamide + 0.005 Riboflavin + 0.005 Thiamin + 0.005 Co2+ + 0.005 Mn2+ + 0.005 Mg + 0.005 Na+ + 0.005 K+ + 0.005 Cl- + 0.005 Acetyl-CoA + 0.0005 CoA + 0.0005 FAD + 0.005 NAD + 0.005 NADH + 0.005 NADP + 0.005 NADPH + 0.005 ATP + 0.005 ADP + 0.5 Phosphate + 0.005 PPi + 0.005 GTP + 0.005 GDP => Cofactor Pool in the cytosol. Cofactor Pool, no gene assigned.
- NH3 + Acetylphosphate + trdox <=> Phosphate + Glycine + trdrd in the cytosol. acetyl-phosphate ammonia:thioredoxin disulfide (EC 1.21.4.2), no gene assigned.
- Glycine + 5-Formyltetrahydrofolate + AH2 + tRNA containing s2U <=> A + tRNA containing cnm5s2U + H2O + Tetrahydrofolate in the cytosol. tRNA uridine 5-carboxymethylaminomethyl modification, encoded by drm:Dred_3324 or sml:Smlt4691.
- Glycine <=> HCN in the cytosol. rxn00277, no gene assigned.
- gly-L-asn + H2O <=> Glycine + L-Asparagine in the cytosol. aminopeptidase (gly-asn), no gene assigned.
- Dihydromonacolin L => 11 NADPH + S-Adenosyl-L-methionine + Acetyl-CoA + 10 H+ + 8 Malonyl-CoA in the cytosol. acyl-CoA:malonyl-CoA C-acyltransferase (decarboxylating, oxoacyl- (EC 2.3.1.161), no gene assigned.
- rRNA + S-Adenosyl-L-methionine <=> rRNA containing N2-methylguanine + S-Adenosyl-homocysteine in the cytosol. S-adenosyl-L-methionine:rRNA (guanine-N2-)-methyltransferase (EC 2.1.1.171, 2.1.1.172, 2.1.1.173), encoded by gvg:HMPREF0421_20525 or dsf:UWK_00711 or gvg:HMPREF0421_21145 or lxy:O159_26620.
- tRNA guanine + S-Adenosyl-L-methionine <=> tRNA containing N1-methylguanine + S-Adenosyl-homocysteine + H+ in the cytosol. S-Adenosyl-L-methionine:tRNA (guanine-N1-)-methyltransferase, encoded by gvh:HMPREF9231_0393.
- 8 FADH2 + 8 NADH + PPi + AMP + 9 Acetyl-CoA + 9 H+ => ocdca + 8 H2O + ATP + 8 NAD + 9 CoA + 8 FAD in the cytosol. Fatty acid oxidation (octadecanoate), no gene assigned.
- 1-Acyl-sn-glycero-3-phosphoglycerol octadecanoyl + H2O <=> Glycerophosphoglycerol + H+ + ocdca in the cytosol. Lysophospholipase L1 (2-acylglycerophosphoglycerol, n-C18:0) (periplasm) (EC 3.1.1.5), no gene assigned.
- 8 Ubiquinone-8 + 8 H2O + ATP + 8 NAD + 9 CoA + ocdca <=> 8 Ubiquinol-8 + 8 NADH + PPi + AMP + 9 Acetyl-CoA + 9 H+ in the cytosol. Fatty acid oxidation (octadecanoate:ubiquinone), no gene assigned.
- 12 NADPH + Acetyl-CoA + 17 H+ + 6 Malonyl-CoA => 5 H2O + 12 NADP + 7 CoA + 6 CO2 + Myristic acid in the cytosol. b-ketoacyl synthetase (n-C14:0), no gene assigned.
- 1-tetradecanoyl-sn-glycerol 3-phosphate + H2O <=> Myristic acid + H+ + Glycerol-3-phosphate in the cytosol. Lysophospholipase L1 (2-acylglycerophosphotidate, n-C14:0) (periplasm) (EC 3.1.1.5), no gene assigned.
- CDP-1,2-dihexadecanoylglycerol + Glycerol-3-phosphate <=> Phosphatidylglycerophosphate dihexadecanoyl + CMP in the cytosol. Phosphatidylglycerol synthase (n-C16:0) (EC 2.7.8.5), no gene assigned.
- 0.005 Phosphatidylglycerophosphate ditetradecanoyl + 0.005 Phosphatidylglycerol dioctadecanoyl + 0.005 Diglucosyl-1,2 dipalmitoylglycerol + 0.005 Monoglucosyl-1,2 dipalmitoylglycerol + 0.005 Phosphatidylglycerophosphate dihexadecanoyl + 0.005 Diglucosyl-1,2 dimyristoylglycerol + 0.005 Monoglucosyl-1,2 dimyristoylglycerol => Lipid in the cytosol. Lipid composition, no gene assigned.
- Glycerol-3-phosphate + CDP-1,2-ditetradecanoylglycerol <=> CMP + Phosphatidylglycerophosphate ditetradecanoyl in the cytosol. Phosphatidylglycerol synthase (n-C14:0) (EC 2.7.8.5), no gene assigned.
- H2O + 1,2-ditetradecanoyl-sn-glycerol 3-phosphate <=> 2 H+ + Myristic acid + 1-tetradecanoyl-sn-glycerol 3-phosphate in the cytosol. Phospholipase A2 (phosphatidate, n-C14:0) (periplasm) (EC 3.1.1.4), no gene assigned.
- 6 H2O + ATP + 6 NAD + 7 CoA + Myristic acid + 6 Ubiquinone-8 <=> 6 NADH + PPi + AMP + 7 Acetyl-CoA + 7 H+ + 6 Ubiquinol-8 in the cytosol. Fatty acid oxidation (tetradecanoate:ubiquinone), no gene assigned.
- H2O + Phosphatidylglycerol dioctadecanoyl <=> H+ + ocdca + 1-Acyl-sn-glycero-3-phosphoglycerol octadecanoyl in the cytosol. Phospholipase A2 (phosphatidylglycerol, n-C18:0) (periplasm) (EC 3.1.1.4), no gene assigned.
- 2 H2O + 2 Urea => 2 CO2 + 3 NH3 in the cytosol. Urea Amidohydrolase, no gene assigned.
- H2O => L-Serine in the cytosol. rxn07060 (EC 3.2.1.110), no gene assigned.
- tRNA(Sec) + ATP + L-Serine <=> L-Seryl-tRNA(Sec) + 2 ADP + PPi + AMP in the cytosol. L-serine:tRNASec ligase (AMP-forming) (EC 6.1.1.11), encoded by gvg:HMPREF0421_20415.
- L-Serine + 0.01 CDP-diacylglycerol <=> CMP + H+ + 0.01 ps_BS in the cytosol. Phosphatidylserine Synthase, Yeast-Specific, no gene assigned.
- 1,2-Diacyl-sn-glycerol ditetradecanoyl + UDP-glucose <=> UDP + Monoglucosyl-1,2 dimyristoylglycerol in the cytosol. myristoyl-UDP-glucosyltransferase (monoglucosyl), no gene assigned.
- Monoglucosyl-1,2 dimyristoylglycerol + UDP-glucose <=> Diglucosyl-1,2 dimyristoylglycerol + UDP in the cytosol. myristoyl-UDP-glucosyltransferase (diglucosyl), no gene assigned.
- H2O + ADP + H+ + Carbamoylphosphate => ATP + NH3 + H2CO3 in the cytosol. rxn44644_c (EC 2.7.2.2), no gene assigned.
- ATP + H2CO3 + Holo-[carboxylase] <=> Carboxybiotin-carboxyl-carrier protein + ADP + Phosphate + H+ in the cytosol. biotin carboxylase (EC 6.3.4.14), encoded by gvg:HMPREF0421_21230.
- GSH + 2-(S-Glutathionyl)acetyl chloride <=> 2-(S-Glutathionyl)acetyl glutathione in the cytosol. 2-(S-Glutathionyl)acetyl chloride:glutathione R-transferase (EC 2.5.1.18), no gene assigned.
- ATP + 1,2-Diacyl-sn-glycerol ditetradecanoyl <=> ADP + 1,2-ditetradecanoyl-sn-glycerol 3-phosphate in the cytosol. diacylglycerol kinase (n-C14:0) (EC 2.7.1.107), no gene assigned.
- 1,2-ditetradecanoyl-sn-glycerol 3-phosphate + CTP <=> CDP-1,2-ditetradecanoylglycerol + PPi + H+ in the cytosol. CDP-diacylglycerol synthetase (n-C14:0) (EC 2.7.7.41), no gene assigned.
- NAD + L-Lysine => delta1-Piperideine-6-L-carboxylate + NADH + NH3 + 2 H+ in the cytosol. Lysdh (EC 1.4.1.18), no gene assigned.
- NADP + delta1-Piperideine-6-L-carboxylate => NADPH + H+ + Dihydrodipicolinate in the cytosol. dihydrodipicolinate reductase, no gene assigned.
- Dihydrodipicolinate => Pyruvate + L-Aspartate4-semialdehyde in the cytosol. DIHYDRODIPICSYN-RXN, no gene assigned.
- L-Aspartate + Indoleacetate <=> H2O + (2S)-2-[2-(1H-indol-3-yl)acetamido]butanedioate in the cytosol. RXN-2946, no gene assigned.
- dATP + 0.5 dCTP + TTP + 0.5 dGTP + 4 ATP + H2O => DNA replication + 4 ADP + 4 Phosphate + PPi in the cytosol. DNA replication, no gene assigned.
- L-Inositol + CDP-1,2-dihexadecanoylglycerol <=> CMP + H+ + 1-Phosphatidyl-myo-inositol in the cytosol. CDP diacylglycerol inositon 3-phosphatidyltransferase, no gene assigned.
- H2O + 1-Phosphatidyl-myo-inositol <=> H+ + Inositol 1-phosphate + 1,2-Diacyl-sn-glycerol dihexadecanoyl in the cytosol. phospholipase C, no gene assigned.
- 1,2-Diacyl-sn-glycerol dihexadecanoyl + UDP-glucose <=> UDP + Monoglucosyl-1,2 dipalmitoylglycerol in the cytosol. palmitoyl-UDP-glucosyltransferase (monoglucosyl), no gene assigned.
- UDP-glucose + Monoglucosyl-1,2 dipalmitoylglycerol <=> UDP + Diglucosyl-1,2 dipalmitoylglycerol in the cytosol. palmitoyl-UDP-glucosyltransferase (diglucosyl), no gene assigned.
- 3 Nitrite <=> Nitrate + 2 NO + H2O + H+ in the cytosol. Nitrite:Nitrite Oxidoreductase (EC 1.7.6.1), no gene assigned.
- NADH-P-OR-NOP + 2 O2 + 2 NO <=> NAD(P)+ + H+ + 2 Nitrate in the cytosol. Nitric Oxide,Nad(P)H:Oxygen Oxidoreductase (EC 1.14.12.17), no gene assigned.
- NAD + 2 Formate + 2 Oxidized-ferredoxins <=> NADH + 2 CO2 + H+ + 2 Reduced-ferredoxins in the cytosol. rxn41785_c (EC 1.17.1.11), no gene assigned.
- 40 H2O + 40 ATP + N2 + 12 Reduced-ferredoxins <=> 40 ADP + 40 Phosphate + 2 NH3 + 26 H+ + 3 H2 + 12 Oxidized-ferredoxins in the cytosol. rxn41598_c (EC 1.18.6.2), no gene assigned.
- Nitrite + 6 Reduced-ferredoxins <=> H2O + NH3 + 6 Oxidized-ferredoxins in the cytosol. RXN-1161 (EC 1.7.7.-), no gene assigned.

Genes: gvg:HMPREF0421_20579, gvh:HMPREF9231_0650, drm:Dred_3324, sml:Smlt4691, gvg:HMPREF0421_20896, gvg:HMPREF0421_20525, dsf:UWK_00711, gvg:HMPREF0421_21145, lxy:O159_26620, mro:MROS_1678, cgrn:4412665_01849, pfla:Pflav_073950, gvg:HMPREF0421_21031, gvh:HMPREF9231_0586, gvh:HMPREF9231_0393, scd:Spica_1403, kst:KSMBR1_2007, gvg:HMPREF0421_20492, pcay:FRD00_28285, dto:TOL2_C38020, mbu:Mbur_1899, bmx:BMS_2753, cap:CLDAP_13880, aft:BBF96_05200, lpar:FAM21731_01288, aur:HMPREF9243_1865, cth:Cthe_0605, gak:X907_0578, abq:ABAZ39_06030, gvh:HMPREF9231_0993, rum:CK1_05510, gvg:HMPREF0421_20836, noa:BKM31_32915, clz:BIU88_00895, gvg:HMPREF0421_20414, pek:FFJ24_021275, gvg:HMPREF0421_20415, lrs:PX52LOC_03356, ndv:NDEV_0103, gvg:HMPREF0421_20601, asla:NCTC11923_01548, gvh:HMPREF9231_0802, cth:Cthe_0797, gvh:HMPREF9231_0082, gvg:HMPREF0421_20440, gva:HMPREF0424_1119, con:TQ29_09885, lagg:B0E33_10030, vei:Veis_0353, gvg:HMPREF0421_21326, gvg:HMPREF0421_21230, gvg:HMPREF0421_20382, gvh:HMPREF9231_0350